One subsystem of Gut microbiome atlas model msp_0008, a genome-scale metabolic model of Bacteroides intestinalis (metagenomic species pangenome msp_0008): 16 reactions.
The model file names no subsystems; reactions are grouped by the subsystem or pathway that their identifiers have in BiGG, VMH, KEGG or MetaCyc, so a group may be only a fragment of its pathway.

- 2-Oxoglutarate + L-2-Aminoadipate <=> L-Glutamate + 2-Oxoadipate in the cytosol. L-2-Aminoadipate:2-oxoglutarate aminotransferase (EC 2.6.1.39), no gene assigned.
- 2-Oxoglutarate + N-acetyl-LL-2,6-diaminopimelate <=> L-Glutamate + L-2-Acetamido-6-oxopimelate in the cytosol. Acetyl-L,L-diaminopimelate aminotransferase (EC 2.6.1.-), no gene assigned.
- 2-Oxoglutarate + N-Succinyl-L-2,6-diaminopimelate <=> L-Glutamate + N-Succinyl-L-2-amino-6-oxopimelate in the cytosol. N-Succinyl-L-2,6-diaminoheptanedioate:2-ocoglytarate (EC 2.6.1.17), no gene assigned.
- CoA + N-Succinyl-L-2-amino-6-oxopimelate => H2O + Succinyl-CoA + tetrahydrodipicolinate in the cytosol. Succinyl-CoA:2,3,4,5-tetrahydropyridine-2,6-dicarboxylate (EC 2.3.1.117), no gene assigned.
- NAD + tetrahydrodipicolinate <=> NADH + H+ + Dihydrodipicolinate in the cytosol. 2,3,4,5-Tetrahydrodipicolinate:NAD+ oxidoreductase (EC 1.3.1.26), no gene assigned.
- NADP + tetrahydrodipicolinate <=> NADPH + H+ + Dihydrodipicolinate in the cytosol. 2,3,4,5-Tetrahydrodipicolinate:NADP+ oxidoreductase (EC 1.3.1.26), no gene assigned.
- H2O + Acetyl-CoA + tetrahydrodipicolinate <=> CoA + L-2-Acetamido-6-oxopimelate in the cytosol. Acetyl-CoA:L-2,3,4,5-tetrahydrodipicolinate N2-acetyltransferase (EC 2.3.1.89), no gene assigned.
- H2O + N-acetyl-LL-2,6-diaminopimelate => Acetate + LL-2,6-Diaminopimelate in the cytosol. N6-Acetyl-LL-2,6-diaminoheptanedioate amidohydrolase (EC 3.5.1.47), no gene assigned.
- H2O + N-Succinyl-L-2,6-diaminopimelate <=> Succinate + LL-2,6-Diaminopimelate in the cytosol. N-Succinyl-LL-2,6-diaminoheptanedioate amidohydrolase (EC 3.5.1.18), no gene assigned.
- LL-2,6-Diaminopimelate <=> meso-2,6-Diaminopimelate in the cytosol. LL-2,6-Diaminoheptanedioate 2-epimerase (EC 5.1.1.7), no gene assigned.
- H+ + meso-2,6-Diaminopimelate => CO2 + L-Lysine in the cytosol. meso-2,6-Diaminoheptanedioate carboxy-lyase (EC 4.1.1.20), no gene assigned.
- NADH + 2-Oxoglutarate + L-Lysine + H+ => H2O + NAD + Saccharopine in the cytosol. N6-(L-1,3-Dicarboxypropyl)-L-lysine:NAD+ oxidoreductase (EC 1.5.1.7), no gene assigned.
- H2O + NADP + meso-2,6-Diaminopimelate <=> NADPH + NH3 + H+ + L-2-Amino-6-oxopimelate in the cytosol. meso-2,6-diaminoheptanedioate:NADP+ oxidoreductase (deaminating) (EC 1.4.1.16), no gene assigned.
- ATP + meso-2,6-Diaminopimelate + UDP-N-acetylmuramoyl-L-alanyl-D-glutamate => ADP + Phosphate + H+ + UDP-N-acetylmuramoyl-L-alanyl-D-gamma-glutamyl-meso-2-6-diaminopimelate in the cytosol. UDP-N-acetylmuramoyl-L-alanyl-D-glutamate:meso-2,6- (EC 6.3.2.13), no gene assigned.
- ATP + Ala-Ala + UDP-N-acetylmuramoyl-L-alanyl-D-gamma-glutamyl-meso-2-6-diaminopimelate => ADP + Phosphate + H+ + UDP-N-acetylmuramoyl-L-alanyl-D-glutamyl-6-carboxy-L-lysyl-D-alanyl- D-alanine in the cytosol. UDP-N-acetylmuramoyl-L-alanyl-D-glutamyl-meso-2,6- (EC 6.3.2.10, 6.3.2.15), no gene assigned.
- 2-Oxoglutarate + LL-2,6-Diaminopimelate => H2O + L-Glutamate + H+ + tetrahydrodipicolinate in the cytosol. LL-2,6-diaminoheptanedioate:2-oxoglutarate aminotransferase (EC 2.6.1.83), no gene assigned.

Subsystem: Lysine biosynthesis